Aminobenzoate degradation in Helicobacter pylori oki102
Subsystem of 1382920.3 (emmamglass/Bacterial_Pathogens_GENRE_Database), a genome-scale metabolic model of Helicobacter pylori oki102. It holds 4 reactions and 5 genes.
The model file names no subsystems; reactions are grouped by the subsystem or pathway that their identifiers have in BiGG, VMH, KEGG or MetaCyc, so a group may be only a fragment of its pathway.
Gene identifiers with a prefix, such as vei:Veis_0353, appear to be sequence matches in KEGG and can belong to other species.

- Benzamide + H2O => Benzoate + NH3 in the cytosol. Acylamide aminohydrolase (EC 3.5.1.4), encoded by vei:Veis_0353 or hpy:HP0294.
- 4-Hydroxybenzoate + H+ => Phenol + CO2 in the cytosol. 4-Hydroxybenzoate Carboxy-Lyase (Phenol-Forming) (EC 4.1.1.61), encoded by heq:HPF32_1363.
- Vanillin + H2O + NAD <=> Vanillate + NADH + 2 H+ in the cytosol. vanillin:NAD oxidoreductase (EC 1.2.1.67), encoded by phr:C6569_00880.
- Benzoyl phosphate + H2O => Phosphate + H+ + Benzoate in the cytosol. Benzoyl phosphate phosphohydrolase (EC 3.6.1.7), encoded by kol:Kole_0583.

Genes: vei:Veis_0353, hpy:HP0294, heq:HPF32_1363, phr:C6569_00880, kol:Kole_0583